Pyrimidine catabolism in Leptotrichia goodfellowii DSM 19756
Subsystem of AGORA2 Leptotrichia goodfellowii DSM 19756, a genome-scale metabolic model of Leptotrichia goodfellowii DSM 19756, version 2.01. It holds 11 reactions and 6 genes.
Reactions are grouped by the subsystem they have in other AGORA2 strains.

reaction | equation | compartment | EC | gene rule | PMID
DCMP Deaminase | dCMP + H2O + H+ ⇌ dUMP + Ammonium | cytoplasm | 3.5.4.12 | LEPGO_RS0109055 | -
5-Nucleotidase (dUMP) | dUMP + H2O → Deoxyuridine + phosphate | cytoplasm | 3.1.3.5, 3.1.3.89 | LEPGO_RS0100470 | -
5-Nucleotidase (dCMP) | dCMP + H2O → Deoxycytidine + phosphate | cytoplasm | 3.1.3.5, 3.1.3.89 | LEPGO_RS0100470 | -
Deoxycytidine Deaminase | Deoxycytidine + H2O + H+ → Deoxyuridine + Ammonium | cytoplasm | 3.5.4.5 | LEPGO_RS0106800 | -
5-Nucleotidase (CMP) | CMP + H2O → Cytidine + phosphate | cytoplasm | 3.1.3.5, 3.1.3.91 | LEPGO_RS0100470 | -
Cytidine Deaminase | Cytidine + H2O + H+ → Ammonium + Uridine | cytoplasm | 3.5.4.5 | LEPGO_RS0106800 | -
Pyrimidine-Nucleoside Phosphorylase (Uracil) | phosphate + Uridine ⇌ alpha-D-Ribose 1-phosphate + uracil | cytoplasm | 2.4.2.2, 2.4.2.3 | LEPGO_RS0106845 or LEPGO_RS0101225 | -
pyrimidine nucleoside phosphorylase cytosine | cytosine + alpha-D-Ribose 1-phosphate ⇌ Cytidine + phosphate | cytoplasm | 2.4.2.2 | LEPGO_RS0106845 | -
5-Nucleotidase (dTMP) | dTMP + H2O → phosphate + Thymidine | cytoplasm | 3.1.3.35, 3.1.3.5, 3.1.3.89 | LEPGO_RS0100470 | -
P1,P4-Bis(5-nucleosyl)-tetraphosphate nucleotidohydrolase | H2O + P1,P4-Bis(5-uridyl) tetraphosphate; UppppU ⇌ 2 H+ + UMP + UTP | cytoplasm | 3.6.1.17 | LEPGO_RS0105610 | -
5-Nucleotidase (UMP) | H2O + UMP → phosphate + Uridine | cytoplasm | 3.1.3.5 | LEPGO_RS0100470 | -